Coproplasma_stercoravium_corn_gapFilled_adapted (ParkinsonLab/Chicken_microbiome): pyrimidine deoxyribonucleotide phosphorylation
Organism: an organism or community that the file does not name
3 reactions and 2 genes.

reaction | equation | compartment | EC | gene rule | PMID
ATP:dTMP phosphotransferase | H+ + ATP + dTMP <-> ADP + dTDP | cytosol | 2.7.4.12, 2.7.4.13, 2.7.4.9 | k141_1600_667_1269 | -
ATP:dUMP phosphotransferase | H+ + ATP + dUMP <-> ADP + dUDP | cytosol | 2.7.4.12, 2.7.4.13, 2.7.4.9 | k141_1600_667_1269 | -
ATP:deoxynucleoside-phosphate phosphotransferase | ATP + Deoxynucleoside phosphate <-> ADP + Deoxynucleoside diphosphate | cytosol | 2.7.4.25, 2.7.4.14, 2.7.4.13 | k141_544_6744_7259 | -

Genes: k141_1600_667_1269, k141_544_6744_7259